One subsystem of 2702.337 (emmamglass/Gardnerella_Pangenome), a genome-scale metabolic model of Gardnerella vaginalis: 43 reactions and 53 genes.
The model file names no subsystems; reactions are grouped by the subsystem or pathway that their identifiers have in BiGG, VMH, KEGG or MetaCyc, so a group may be only a fragment of its pathway.
Identifiers like gvg:HMPREF0421_21148 are KEGG genes, often of other species, which seem to stand in for this genome's matching genes.

1. ATP:pseudouridine 5'-phosphotransferase, EC 2.7.1.83
   Pseudouridine + ATP <=> Pseudouridine 5'-phosphate + ADP + H+  (cytosol)
   Genes: gvg:HMPREF0421_21148

2. OPRT, EC 2.4.2.10
   Orotidylic acid + PPi + H+ <=> PRPP + Orotate  (cytosol)
   Genes: gva:HMPREF0424_0921 or bla:BLA_0674

3. UMP diphosphorylase, EC 2.4.2.9
   Uracil + PRPP => PPi + H+ + UMP  (cytosol)
   Genes: gvg:HMPREF0421_20089

4. Ump Kinase, EC 2.7.4.14, 2.7.4.22, 2.7.4.4
   ATP + H+ + UMP <=> ADP + UDP  (cytosol)
   Genes: gvg:HMPREF0421_20809 or oek:FFI11_013145

5. Rxnqt-4150, EC 3.1.3.5
   H2O + UMP => Uridine + Phosphate  (cytosol)
   Genes: bih:BIP78_1623 or nmk:CHR53_23625

6. Uridine:Phosphate Alpha-D-Ribosyltransferase, EC 2.4.2.2, 2.4.2.3
   Phosphate + Uridine <=> Uracil + Ribose 1-phosphate  (cytosol)
   Genes: atm:ANT_25940

7. deoxyuridine:orthophosphate 2-deoxy-D-ribosyltransferase, EC 2.4.2.1, 2.4.2.23, 2.4.2.3
   Phosphate + Deoxyuridine <=> deoxyribose-1-phosphate + Uracil  (cytosol)
   Genes: atm:ANT_25940

8. dCTP:uridine 5'-phosphotransferase, EC 2.7.1.48
   Uridine + dCTP <=> H+ + UMP + dCDP  (cytosol)

9. 2'-Deoxycytidine diphosphate:oxidized-thioredoxin 2'-oxidoreductase, EC 1.17.4.1
   CDP + trdrd <=> dCDP + H2O + trdox  (cytosol)
   Genes: gvh:HMPREF9231_0189 or jpo:G7058_09485 or mev:Metev_0772 or gvg:HMPREF0421_21333

10. Cytidylate Kinase, EC 2.7.4.14, 2.7.4.25
   ATP + H+ + dCMP <=> ADP + dCDP  (cytosol)
   Genes: oek:FFI11_013145

11. Thioredoxin Reductase (Nadph), EC 1.6.4.5, 1.8.1.9
   trdox + NADPH + H+ <=> trdrd + NADP  (cytosol)
   Genes: cmr:Cycma_1744 or gvg:HMPREF0421_20118 or psyh:D0S48_18060 or tsm:ASU32_13775

12. 2'-Deoxyuridine 5'-diphosphate:oxidized-thioredoxin, EC 1.17.4.1
   UDP + trdrd <=> H2O + dUDP + trdox  (cytosol)
   Genes: gvh:HMPREF9231_0189 or jpo:G7058_09485 or mev:Metev_0772 or gvg:HMPREF0421_21333

13. ATP:dUMP phosphotransferase, EC 2.7.4.4, 2.7.4.9
   ATP + H+ + dUMP <=> dUDP + ADP  (cytosol)
   Genes: gvh:HMPREF9231_1283

14. (S)-Dihydroorotate:Nad+ Oxidoreductase, EC 1.3.1.14, 1.3.3.2
   S-Dihydroorotate + NAD <=> NADH + H+ + Orotate  (cytosol)
   Genes: gvg:HMPREF0421_20752 or tsu:Tresu_2513

15. (S)-dihydroorotate:quinone oxidoreductase, EC 1.3.5.2
   Chinone + S-Dihydroorotate <=> Quinol + Orotate  (cytosol)
   Genes: gvh:HMPREF9231_1161

16. Deoxycytidine Triphosphate:Dna Deoxynucleotidyltransferase (Dna-Directed), EC 2.7.7.7
   PPi => dCTP  (cytosol)
   Genes: sti:Sthe_0940 or gvh:HMPREF9231_0002 or gvh:HMPREF9231_1326 or sphd:HY78_02190 or brm:Bmur_2247 or gvh:HMPREF9231_0991 or gvh:HMPREF9231_0826 or gvg:HMPREF0421_20270 or gvg:HMPREF0421_20519 or gvg:HMPREF0421_20779 or gvg:HMPREF0421_21184 or hho:HydHO_0530

17. Dctp Deaminase, EC 3.5.4.13
   H2O + H+ + dCTP <=> NH3 + dUTP  (cytosol)
   Genes: gvh:HMPREF9231_0072

18. Dutp Pyrophosphatase, EC 3.6.1.19, 3.6.1.23
   dUTP + H2O => dUMP + PPi + 2 H+  (cytosol)
   Genes: gvh:HMPREF9231_1158 or gvg:HMPREF0421_20624 or cst:CLOST_0588

19. 5'-Nucleotidase (Dump), EC 3.1.3.5
   H2O + dUMP => Deoxyuridine + Phosphate  (cytosol)
   Genes: bih:BIP78_1623 or nmk:CHR53_23625

20. 5,10-Methylenetetrahydrofolate:dUMP C-methyltransferase, EC 2.1.1.45
   5-10-Methylenetetrahydrofolate + dUMP => dTMP + Dihydrofolate  (cytosol)
   Genes: gvg:HMPREF0421_20547

21. Thymidylate Kinase, EC 2.7.4.12, 2.7.4.13, 2.7.4.9
   dTMP + ATP + H+ <=> dTDP + ADP  (cytosol)
   Genes: gvh:HMPREF9231_1283

22. 5'-nucleotidase (dTMP), EC 3.1.3.35, 3.1.3.5
   H2O + dTMP => Thymidine + Phosphate  (cytosol)
   Genes: bih:BIP78_1623 or nmk:CHR53_23625

23. Deoxythymidine Triphosphate:Dna Deoxynucleotidyltransferase (Dna-Directed), EC 2.7.7.7
   PPi => TTP  (cytosol)
   Genes: sti:Sthe_0940 or gvh:HMPREF9231_0002 or gvh:HMPREF9231_1326 or sphd:HY78_02190 or brm:Bmur_2247 or gvh:HMPREF9231_0991 or gvh:HMPREF9231_0826 or gvg:HMPREF0421_20270 or gvg:HMPREF0421_20519 or gvg:HMPREF0421_20779 or gvg:HMPREF0421_21184 or hho:HydHO_0530

24. Polyribonucleotide:Phosphate Uridylyltransferase, EC 2.7.7.8
   Phosphate => UDP  (cytosol)
   Genes: gvg:HMPREF0421_20335

25. Polyribonucleotide:Phosphate Cytidylyltransferase, EC 2.7.7.8
   Phosphate => CDP  (cytosol)
   Genes: gvg:HMPREF0421_20335

26. Cytidylate Kinase, EC 2.7.4.14, 2.7.4.25
   ATP + CMP + H+ <=> ADP + CDP  (cytosol)
   Genes: oek:FFI11_013145

27. ODCase, EC 4.1.1.23
   H+ + Orotidylic acid => UMP + CO2  (cytosol)
   Genes: gvg:HMPREF0421_20750 or gvg:HMPREF0421_20759

28. UTP:RNA uridylyltransferase, EC 2.7.7.48, 2.7.7.52, 2.7.7.6
   PPi => UTP  (cytosol)
   Genes: gvh:HMPREF9231_0803 or gvg:HMPREF0421_21209 or gvg:HMPREF0421_21208 or gvg:HMPREF0421_21258

29. CTP synthase, EC 6.3.4.2
   H2O + ATP + L-Glutamine + UTP => ADP + Phosphate + L-Glutamate + CTP + 2 H+  (cytosol)
   Genes: gvg:HMPREF0421_21084

30. CTP aminohydrolase, EC 3.5.4.13
   H2O + CTP + H+ <=> NH3 + UTP  (cytosol)
   Genes: gvh:HMPREF9231_0072

31. Utp:Ammonia Ligase (Adp-Forming), EC 6.3.4.2
   ATP + NH3 + UTP => ADP + Phosphate + CTP + 2 H+  (cytosol)
   Genes: gvg:HMPREF0421_21084

32. Ctp:Rna Cytidylyltransferase (Dna-Directed), EC 2.7.7.48, 2.7.7.6
   PPi => CTP  (cytosol)
   Genes: gvh:HMPREF9231_0803 or gvg:HMPREF0421_21209 or gvg:HMPREF0421_21208 or gvg:HMPREF0421_21258

33. P1,P4-Bis(5'-Uridyl)-Tetraphosphate Uridylohydrolase, EC 3.6.1.17
   UppppU + H2O => UTP + H+ + UMP  (cytosol)
   Genes: pas:Pars_2202

34. CARBPSYN-RXN, EC 6.3.5.5
   H2O + 2 ATP + L-Glutamine + H2CO3 => Carbamoylphosphate + 2 ADP + Phosphate + L-Glutamate + 2 H+  (cytosol)
   Genes: haxi:HAALTHF_04080n or gvg:HMPREF0421_20758 or gvg:HMPREF0421_20757

35. ASPCARBTRANS-RXN, EC 2.1.3.2
   L-Aspartate + Carbamoylphosphate => N-Carbamoyl-L-aspartate + Phosphate + H+  (cytosol)
   Genes: gvg:HMPREF0421_20748

36. Dihydroorotase, EC 3.5.2.3
   H+ + N-Carbamoyl-L-aspartate <=> H2O + S-Dihydroorotate  (cytosol)
   Genes: gvg:HMPREF0421_20749

37. 5'-Nucleotidase (Dcmp), EC 3.1.3.-, 3.1.3.5
   dCMP + H2O => Deoxycytidine + Phosphate  (cytosol)
   Genes: bih:BIP78_1623 or nmk:CHR53_23625

38. Cytidine-5'-Monophosphate Phosphohydrolase, EC 3.1.3.5, 3.1.3.91
   H2O + CMP => Cytidine + Phosphate  (cytosol)
   Genes: bih:BIP78_1623 or nmk:CHR53_23625

39. Cytidine-5'-Monophosphate Phosphoribohydrolase, EC 3.2.2.10
   H2O + CMP <=> Cytosine + alpha-D-Ribose 5-phosphate  (cytosol)
   Genes: prag:EKN56_03970

40. 2',3'-Cyclic UMP 3'-nucleotidohydrolase, EC 3.1.4.16
   2',3'-Cyclic UMP + H2O <=> 3'-UMP + H+  (cytosol)
   Genes: nmk:CHR53_23625

41. 3'-nucleotidase (3'-UMP), EC 3.1.3.6
   H2O + 3'-UMP => Phosphate + Uridine  (cytosol)
   Genes: nmk:CHR53_23625

42. 2',3'-Cyclic CMP 3'-nucleotidohydrolase, EC 3.1.4.16
   2',3'-Cyclic CMP + H2O <=> 3'-CMP + H+  (cytosol)
   Genes: nmk:CHR53_23625

43. 3'-nucleotidase (3'-cMP), EC 3.1.3.6
   H2O + 3'-CMP => Phosphate + Cytidine  (cytosol)
   Genes: nmk:CHR53_23625

Subsystem: Pyrimidine metabolism